One subsystem of ModelinRefCondition_hgbam_c (bgoli/cbmpy-dev), a genome-scale metabolic model of an organism or community that the file does not name: 3 reactions.
The model file names no subsystems; reactions are grouped by the subsystem or pathway that their identifiers have in BiGG, VMH, KEGG or MetaCyc, so a group may be only a fragment of its pathway.

reaction | equation | compartment | EC | gene rule | PMID
glucosylglycerol-phosphate synthase | Glycerol 3-phosphate + ADPglucose → ADP + H+ + 2-(beta-D-Glucosyl)-sn-glycerol 3-phosphate | cytosol | 2.4.1.213 | - | -
glucosylglycerol 3-phosphatase | H2O + 2-(beta-D-Glucosyl)-sn-glycerol 3-phosphate → Phosphate + 2-(beta-D-Glucosyl)-sn-glycerol | cytosol | 3.1.3.69 | - | -
alpha-glucosidase | H2O + Maltose → 2 D-Glucose | cytosol | 3.2.1.20 | - | -

Subsystem: Starch and sucrose metabolism